A KEGG organism pathway
Organism: Streptomyces citrinus (Prokaryotes > Bacteria > Actinomycetota > Streptomyces)
Genes are placed on KEGG's reference pathway by orthology. The organism may not use every step.
Only part of this genome's gene assignments is listed here.

Reaction sequence 1 (genes listed for only part of it):
1) Sulfate => Adenylyl sulfate. ATP + Sulfate <=> Diphosphate + Adenylyl sulfate (R00529, EC 2.7.7.4). Catalysed by sulfate adenylyltransferase subunit 2: cysD (V2W30_30385), cysD (V2W30_31065).
2) Adenylyl sulfate => 3'-Phosphoadenylyl sulfate. ATP + Adenylyl sulfate <=> ADP + 3'-Phosphoadenylyl sulfate (R00509, EC 2.7.1.25). Catalysed by adenylylsulfate kinase: cysC (V2W30_30390), cysC (V2W30_31070).
3) 3'-Phosphoadenylyl sulfate => Sulfite. Reaction R02021.
4) Sulfite => Hydrogen sulfide. Reaction R00858 or R00859.

The pathway described above: Sulfur cycle - Streptomyces citrinus
KEGG pathway scit01320
Class: Pathway map

Modules complete in this genome:
- Assimilatory sulfate reduction, sulfate => H2S (M00176)
